One subsystem of Clostridium_difficile_BI1_SEED_model (emmamglass/reconstructor), a genome-scale metabolic model of Clostridioides difficile BI1: 8 reactions and 8 genes.
The model file names no subsystems; reactions are grouped by the subsystem or pathway that their identifiers have in BiGG, VMH, KEGG or MetaCyc, so a group may be only a fragment of its pathway.

reaction | equation | compartment | EC | gene rule | PMID
D ribulose 5 phosphate formate lyase L 3 4 dihydroxybutan 2 one 4 phosphate forming | D-Ribulose5-phosphate -> Formate + H+ + 3-4-dihydroxy-2-butanone4-phosphate | cytosol_0 | 4.1.99.12 | fig|699034.5.peg.1730 and fig|699034.5.peg.1730 | -
5 amino 6 D ribitylaminouracil butanedionetransferase | 4--1-D-Ribitylamino-5-aminouracil + 3-4-dihydroxy-2-butanone4-phosphate <-> 2 H2O + Phosphate + H+ + 6-7-Dimethyl-8--1-D-ribityllumazine | cytosol_0 | 2.5.1.78 | fig|699034.5.peg.1729 | -
6 7 Dimethyl 8 1 D ribityllumazine 6 7 dimethyl 8 1 D ribityllumazine 2 3 butanediyltransferase | H+ + 2 6-7-Dimethyl-8--1-D-ribityllumazine -> Riboflavin + 4--1-D-Ribitylamino-5-aminouracil | cytosol_0 | 2.5.1.9 | fig|699034.5.peg.1731 | -
ATP:riboflavin 5'-phosphotransferase | ATP + Riboflavin <-> ADP + FMN + H+ | cytosol_0 | 2.7.1.26 | fig|699034.5.peg.1246 and fig|699034.5.peg.1246 | -
ATP:FMN adenylyltransferase | ATP + FMN -> PPi + FAD | cytosol_0 | 2.7.7.2 | fig|699034.5.peg.1246 and fig|699034.5.peg.1246 | -
GTP 7 8 8 9 dihydrolase diphosphate forming | 3 H2O + GTP -> PPi + Formate + 3 H+ + 2,5-Diamino-6-(5'-phosphoribosylamino)-4-pyrimidineone | cytosol_0 | 3.5.4.25 | fig|699034.5.peg.1730 | -
2 5 Diamino 6 hydroxy 4 5 phosphoribosylamino pyrimidine 2 aminohydrolase | H2O + H+ + 2,5-Diamino-6-(5'-phosphoribosylamino)-4-pyrimidineone -> NH3 + 5-Amino-6--5-phosphoribosylaminouracil | cytosol_0 | 3.5.4.26 | (fig|699034.5.peg.1732 and fig|699034.5.peg.1732) or (fig|699034.5.peg.2078 or fig|699034.5.peg.3197 or fig|699034.5.peg.1690) | -
5-amino-6-(5-phosphoribitylamino)uracil:NADP+ 1'-oxidoreductase | NADP + 5-Amino-6--5-phosphoribitylaminouracil <-> NADPH + H+ + 5-Amino-6--5-phosphoribosylaminouracil | cytosol_0 | 1.1.1.193 | fig|699034.5.peg.1732 or fig|699034.5.peg.1732 | -

Subsystem: Riboflavin metabolism